Cardiolipin Biosynthesis CL(15:0/i-17:0/a-25:0/a-25:0) (SMP0301271)

Organism: Mus musculus
Category: Metabolite Pathway / Metabolic

Reactions among these elements
1. Dihydroxyacetone phosphate + NADH => Glycerol 3-phosphate + NAD; catalyst: Glycerol-3-phosphate dehydrogenase [NAD(+)], cytoplasmic (Gpd1)
2. CDP-DG(15:0/15:0) + Glycerol 3-phosphate => PGP(15:0/15:0) + Cytidine monophosphate; catalyst: CDP-diacylglycerol--glycerol-3-phosphate 3-phosphatidyltransferase, mitochondrial

Proteins
Glycerol-3-phosphate dehydrogenase [NAD(+)], cytoplasmic (Gpd1, P13707); Glycerol-3-phosphate dehydrogenase [NAD(+)], cytoplasmic (Gpd1, Q5DTS5); 1-Acyl-sn-glycerol-3-phosphate acyltransferase epsilon (Agpat5, Q9D1E8); 1-acyl-sn-glycerol-3-phosphate acyltransferase epsilon (Agpat5, Q8CGN6); Phosphatidate cytidylyltransferase 2 (Cds2, Q99L43); Phosphatidate cytidylyltransferase 2 (Cds2, Q6NSU1); CDP-diacylglycerol--glycerol-3-phosphate 3-phosphatidyltransferase, mitochondrial (Pgs1, Q8BHF7); CDP-diacylglycerol--glycerol-3-phosphate 3-phosphatidyltransferase, mitochondrial (Pgs1, Q8R4R7); Phosphatidylglycerophosphatase and protein-tyrosine phosphatase 1 (Ptpmt1, Q66GT5); Phosphatidylglycerophosphatase and protein-tyrosine phosphatase 1 (Ptpmt1, Q9D622); Glycerol-3-phosphate acyltransferase; Cardiolipin synthase

Genes in the diagram
Gpam, Crls1

Metabolites
CDP-DG(15:0/15:0); Coenzyme A; Cytidine monophosphate; Cytidine triphosphate; Dihydroxyacetone phosphate; Glycerol 3-phosphate; Hydrogen Ion; LysoPA(15:0/0:0); NAD; NADH; Oleoyl-CoA; PA(15:0/15:0); PG(16:0/16:0); PGP(15:0/15:0); Phosphate; Pyrophosphate; Tetradecanoyl-CoA ; Water

Description
Cardiolipin (CL) is an important component of the inner mitochondrial membrane where it constitutes about 20% of the total lipid composition. It is essential for the optimal function of numerous enzymes that are involved in mitochondrial energy metabolism (Wikipedia). Cardiolipin biosynthesis occurs mainly in the mitochondria, but there also exists an alternative synthesis route for CDP-diacylglycerol that takes place in the endoplasmic reticulum. This second route may supplement this pathway. All membrane-localized enzymes are coloured dark green in the image. First, dihydroxyacetone phosphate (or glycerone phosphate) from glycolysis is used by the cytosolic enzyme glycerol-3-phosphate dehydrogenase [NAD(+)] to synthesize sn-glycerol 3-phosphate. Second, the mitochondrial outer membrane enzyme glycerol-3-phosphate acyltransferase esterifies an acyl-group to the sn-1 position of sn-glycerol 3-phosphate to form 1-acyl-sn-glycerol 3-phosphate (lysophosphatidic acid or LPA). Third, the enzyme 1-acyl-sn-glycerol-3-phosphate acyltransferase converts LPA into phosphatidic acid (PA or 1,2-diacyl-sn-glycerol 3-phosphate) by esterifying an acyl-group to the sn-2 position of the glycerol backbone. PA is then transferred to the inner mitochondrial membrane to continue cardiolipin synthesis. Fourth, magnesium-dependent phosphatidate cytidylyltransferase catalyzes the conversion of PA into CDP-diacylglycerol. Fifth, CDP-diacylglycerol--glycerol-3-phosphate 3-phosphatidyltransferase synthesizes phosphatidylglycerophosphate (PGP). Sixth, phosphatidylglycerophosphatase and protein-tyrosine phosphatase dephosphorylates PGP to form phosphatidylglycerol (PG). Last, cardiolipin synthase catalyzes the synthesis of cardiolipin by transferring a phosphatidyl group from a second CDP-diacylglycerol to PG. It requires a divalent metal cation cofactor.

References
PMID 3027100, PMID 3755721, PMID 3015943, PMID 1721057, PMID 16682971, PMID 16141072